MetaCyc:glyoxylate cycle in an organism or community that the file does not name
Subsystem of Model Exported from COBRA Toolbox (emilpaulitz/PCM), a genome-scale metabolic model of an organism or community that the file does not name. It holds 3 reactions and 9 genes.

- NAD+ + Malate <-> NADH + Oxaloacetate + H+, proton in the chloroplast. (S)-malate:NAD+ oxidoreductase (EC 1.1.1.37), encoded by LOC117904394 or LOC117930858.
- H2O, water + [FA0705] CoA 2:0 [Acetyl coenzyme A] + Oxaloacetate -> CoA + H+, proton + Citrate in the chloroplast. acetyl-CoA:oxaloacetate C-acetyltransferase (thioester-hydrolysing) (EC 2.3.3.1, 2.3.3.3, 2.3.3.5, 2.3.3.16), encoded by lcl_NC_048443.1_prot_XP_034704625.1_42.
- Citrate <-> H2O, water + cis-Aconitate in the chloroplast. citrate hydro-lyase (cis-aconitate-forming) (EC 4.2.1.3), encoded by LOC117908908 or LOC117926812 or lcl_NC_048434.1_prot_XP_034684539.1_1808 or lcl_NC_048442.1_prot_XP_034701992.1_1103 or lcl_NC_048449.1_prot_XP_034678632.1_756 or lcl_NC_048449.1_prot_XP_034678633.1_757.